CAG-269_sp944387495 (ParkinsonLab/Chicken_microbiome): 1,5-anhydrofructose degradation
Organism: an organism or community that the file does not name
4 reactions and 1 gene.

1. D-glucose-6-phosphate aldose-ketose-isomerase, EC 5.3.1.9
   D-glucose-6-phosphate <=> D-fructose-6-phosphate  (cytosol)
   Genes: k141_53_2144_876

2. beta-D-Glucose 6-phosphate ketol-isomerase, EC 5.3.1.9
   beta-D-Glucose 6-phosphate <=> D-fructose-6-phosphate  (cytosol)
   Genes: k141_53_2144_876

3. alpha-D-Glucose 6-phosphate ketol-isomerase, EC 5.3.1.9
   D-glucose-6-phosphate <=> beta-D-Glucose 6-phosphate  (cytosol)
   Genes: k141_53_2144_876

4. alpha-D-Glucose 6-phosphate ketol-isomerase, EC 5.3.1.9
   6-O-phosphonato-alpha-D-glucopyranose <=> 6-O-phosphonato-beta-D-fructofuranose  (cytosol)
   Genes: k141_53_2144_876